Cardiolipin Biosynthesis CL(11:0/i-16:0/18:2(9Z,11Z)/i-24:0) (SMP0615022)

Organism: Rattus norvegicus
Category: Metabolite Pathway / Metabolic
Propagated by homology from SMP0188220

Summary
Cardiolipin (CL) is an important component of the inner mitochondrial membrane where it constitutes about 20% of the total lipid composition. It is essential for the optimal function of numerous enzymes that are involved in mitochondrial energy metabolism (Wikipedia). Cardiolipin biosynthesis occurs mainly in the mitochondria, but there also exists an alternative synthesis route for CDP-diacylglycerol that takes place in the endoplasmic reticulum. This second route may supplement this pathway. All membrane-localized enzymes are coloured dark green in the image. First, dihydroxyacetone phosphate (or glycerone phosphate) from glycolysis is used by the cytosolic enzyme glycerol-3-phosphate dehydrogenase [NAD(+)] to synthesize sn-glycerol 3-phosphate. Second, the mitochondrial outer membrane enzyme glycerol-3-phosphate acyltransferase esterifies an acyl-group to the sn-1 position of sn-glycerol 3-phosphate to form 1-acyl-sn-glycerol 3-phosphate (lysophosphatidic acid or LPA). Third, the enzyme 1-acyl-sn-glycerol-3-phosphate acyltransferase converts LPA into phosphatidic acid (PA or 1,2-diacyl-sn-glycerol 3-phosphate) by esterifying an acyl-group to the sn-2 position of the glycerol backbone. PA is then transferred to the inner mitochondrial membrane to continue cardiolipin synthesis. Fourth, magnesium-dependent phosphatidate cytidylyltransferase catalyzes the conversion of PA into CDP-diacylglycerol. Fifth, CDP-diacylglycerol--glycerol-3-phosphate 3-phosphatidyltransferase synthesizes phosphatidylglycerophosphate (PGP). Sixth, phosphatidylglycerophosphatase and protein-tyrosine phosphatase dephosphorylates PGP to form phosphatidylglycerol (PG). Last, cardiolipin synthase catalyzes the synthesis of cardiolipin by transferring a phosphatidyl group from a second CDP-diacylglycerol to PG. It requires a divalent metal cation cofactor.

References
PMID 15057822, PMID 22673903, PMID 15489334, PMID 15632090